Glyoxylate and dicarboxylate metabolism in Helicobacter pylori 26695
Subsystem of KBase model GCF_000008525.1, a genome-scale metabolic model of Helicobacter pylori 26695. It holds 3 reactions and 4 genes.
The model file names no subsystems; reactions are grouped by the subsystem or pathway that their identifiers have in BiGG, VMH, KEGG or MetaCyc, so a group may be only a fragment of its pathway.

1. hydrogen-peroxide:hydrogen-peroxide oxidoreductase (rxn00006_c0), EC 1.11.1.21, 1.11.1.6
   2 H2O2 => 2 H2O + O2  (cytosol)
   Genes: HP0875 and HP0485

2. 4-hydroxy-2-oxoglutarate glyoxylate-lyase (pyruvate-forming) (rxn00328_c0), EC 4.1.3.16, 4.1.3.42
   4-Hydroxy-2-oxoglutarate <=> Pyruvate + Glyoxalate  (cytosol)
   Genes: HP1099

3. 10-Formyltetrahydrofolate amidohydrolase (rxn00691_c0), EC 3.5.1.10
   H2O + 10-Formyltetrahydrofolate => Formate + H+ + Tetrahydrofolate  (cytosol)
   Genes: HP1434

Genes: HP0875, HP0485, HP1099, HP1434